Biosynthesis of siderophore group nonribosomal peptides - Acinetobacter baumannii AB307-0294
KEGG pathway abb01053
Organism: Acinetobacter baumannii AB307-0294 (Prokaryotes > Bacteria > other Gammaproteobacteria > Acinetobacter)
Projected from a reference pathway through KEGG orthologs, so not all of it need apply to this organism.
Class: Metabolism > Metabolism of terpenoids and polyketides

Reactions:
* Chorismate <=> Isochorismate (R01717, EC 5.4.4.2). Catalysed by isochorismate synthase: entC (ABBFA_01055).
* Isochorismate => (2S,3S)-2,3-Dihydro-2,3-dihydroxybenzoate. Isochorismate + H2O <=> (2S,3S)-2,3-Dihydro-2,3-dihydroxybenzoate + Pyruvate (R03037, EC 3.3.2.1). Catalysed by bifunctional isochorismate lyase / aryl carrier protein: entB (ABBFA_01048), vibB (ABBFA_01715).
* (2S,3S)-2,3-Dihydro-2,3-dihydroxybenzoate => 2,3-Dihydroxybenzoate. (2S,3S)-2,3-Dihydro-2,3-dihydroxybenzoate + NAD+ <=> 2,3-Dihydroxybenzoate + NADH + H+ (R01505, EC 1.3.1.28). Catalysed by 2,3-dihydro-2,3-dihydroxybenzoate dehydrogenase: dhbA (ABBFA_01716).
* 2,3-Dihydroxybenzoate => Enterochelin. 6 ATP + 3 2,3-Dihydroxybenzoate + 3 L-Serine <=> Enterochelin + 6 AMP + 6 Diphosphate (R07644, EC 6.3.2.14). Catalysed by bifunctional isochorismate lyase / aryl carrier protein: entB, vibB; enterobactin synthetase component D / holo-[acyl-carrier protein] synthase: ABBFA_01054; 2,3-dihydroxybenzoate---[aryl-carrier protein] ligase: entE (ABBFA_01047).
